One subsystem of akk_GCF_000020225.1 (Zhangjyfree/fast-mic-manuscript), a genome-scale metabolic model of an organism or community that the file does not name: 33 reactions.

reaction | equation | compartment | EC | gene rule | PMID
Butanoate:CoA ligase (AMP-forming) | ATP + CoA + Butyrate => PPi + H+ + AMP + Butyryl-CoA | cytosol | 6.2.1.2, 6.2.1.3 | - | -
Palmitate:CoA ligase (AMP-forming) | ATP + CoA + Palmitate => PPi + H+ + AMP + Palmitoyl-CoA | cytosol | 6.2.1.2, 6.2.1.3 | - | -
FACOAL140(ISO) | ATP + CoA + fa1 => PPi + AMP + fa1coa | cytosol | 6.2.1.2, 6.2.1.3 | - | -
FACOAL150(anteiso) | ATP + CoA + fa4 => PPi + AMP + fa4coa | cytosol | 6.2.1.2, 6.2.1.3 | - | -
FACOAL150(ISO) | ATP + CoA + fa3 => PPi + AMP + fa3coa | cytosol | 6.2.1.2, 6.2.1.3 | - | -
FACOAL160(ISO) | ATP + CoA + fa6 => PPi + AMP + fa6coa | cytosol | 6.2.1.2, 6.2.1.3 | - | -
FACOAL170(anteiso) | ATP + CoA + fa12 => PPi + AMP + fa12coa | cytosol | 6.2.1.2, 6.2.1.3 | - | -
FACOAL170(ISO) | ATP + CoA + fa11 => PPi + AMP + fa11coa | cytosol | 6.2.1.2, 6.2.1.3 | - | -
acyl-coenzyme A ligase | ATP + CoA + Myristic acid => PPi + H+ + AMP + Myristoyl-CoA | cytosol | 6.2.1.2, 6.2.1.3 | - | -
fatty-acid-CoA ligase (decanoate transport via vectoral Co-A coupling) | ATP [cytosol] + CoA [cytosol] + H+ [extracellular space] + Decanoate [extracellular space] => PPi [cytosol] + 2 H+ [cytosol] + AMP [cytosol] + Decanoyl-CoA [cytosol] | several | 6.2.1.2, 6.2.1.3 | - | -
fatty-acid-CoA ligase (dodecanoate transport via vectoral Co-A coupling) | ATP [cytosol] + CoA [cytosol] + H+ [extracellular space] + ddca [extracellular space] => PPi [cytosol] + 2 H+ [cytosol] + AMP [cytosol] + Lauroyl-CoA [cytosol] | several | 6.2.1.2, 6.2.1.3 | - | -
fatty-acid-CoA ligase (tetradecanoate transport via vectoral Co-A coupling) | ATP [cytosol] + CoA [cytosol] + H+ [extracellular space] + Myristic acid [extracellular space] => PPi [cytosol] + 2 H+ [cytosol] + AMP [cytosol] + Myristoyl-CoA [cytosol] | several | 6.2.1.2, 6.2.1.3 | - | -
fatty-acid-CoA ligase (tetradecenoate transport via vectoral Co-A coupling) | ATP [cytosol] + CoA [cytosol] + H+ [extracellular space] + tetradecenoate [extracellular space] => PPi [cytosol] + H+ [cytosol] + AMP [cytosol] + Tetradecenoyl-CoA [cytosol] | several | 6.2.1.2, 6.2.1.3 | - | -
fatty-acid-CoA ligase (hexadecanoate transport via vectoral Co-A coupling) | ATP [cytosol] + CoA [cytosol] + H+ [extracellular space] + Palmitate [extracellular space] => PPi [cytosol] + 2 H+ [cytosol] + AMP [cytosol] + Palmitoyl-CoA [cytosol] | several | 6.2.1.2, 6.2.1.3 | - | -
fatty-acid-CoA ligase (hexadecenoate transport via vectoral Co-A coupling) | ATP [cytosol] + CoA [cytosol] + H+ [extracellular space] + hexadecenoate [extracellular space] => PPi [cytosol] + H+ [cytosol] + AMP [cytosol] + Hexadecenoyl-CoA [cytosol] | several | 6.2.1.2, 6.2.1.3 | - | -
fatty-acid-CoA ligase (octadecanoate transport via vectoral Co-A coupling) | ATP [cytosol] + CoA [cytosol] + H+ [extracellular space] + ocdca [extracellular space] => PPi [cytosol] + 2 H+ [cytosol] + AMP [cytosol] + strcoa [cytosol] | several | 6.2.1.2, 6.2.1.3 | - | -
fatty-acid-CoA ligase (octadecenoate transport via vectoral Co-A coupling) | ATP [cytosol] + CoA [cytosol] + H+ [extracellular space] + octadecenoate [extracellular space] => PPi [cytosol] + H+ [cytosol] + AMP [cytosol] + Octadecenoyl-CoA [cytosol] | several | 6.2.1.2, 6.2.1.3 | - | -
fatty-acid-CoA ligase (hexanoate transport via vectoral Co-A coupling) | ATP [cytosol] + CoA [cytosol] + H+ [extracellular space] + Hexanoate [extracellular space] => PPi [cytosol] + 2 H+ [cytosol] + AMP [cytosol] + Hexanoyl-CoA [cytosol] | several | 6.2.1.2, 6.2.1.3 | - | -
fatty-acid-CoA ligase (octanoate transport via vectoral Co-A coupling) | ATP [cytosol] + CoA [cytosol] + H+ [extracellular space] + octanoate [extracellular space] => PPi [cytosol] + 2 H+ [cytosol] + AMP [cytosol] + Octanoyl-CoA [cytosol] | several | 6.2.1.2, 6.2.1.3 | - | -
octanoyl-CoA ligase | ATP + CoA + octanoate => PPi + H+ + AMP + Octanoyl-CoA | cytosol | 6.2.1.2, 6.2.1.3 | - | -
fatty-acid--CoA ligase (octadecynoate) | ATP + CoA + octadecynoate => PPi + AMP + Octadecynoyl-CoA | cytosol | 6.2.1.2, 6.2.1.3 | - | -
acyl-coenzyme A ligase | ATP + CoA + ocdca => PPi + H+ + AMP + strcoa | cytosol | 6.2.1.2, 6.2.1.3 | - | -
acyl-coenzyme A ligase | ATP + CoA + ddca => PPi + H+ + AMP + Lauroyl-CoA | cytosol | 6.2.1.2, 6.2.1.3 | - | -
fatty-acid--CoA ligase (decanoate), peroxisomal | ATP + CoA + Decanoate => PPi + H+ + AMP + Decanoyl-CoA | cytosol | 6.2.1.2, 6.2.1.3 | - | -
fatty-acid--CoA ligase (Iso-C16:1) | ATP + CoA + Fatty acid (Iso-C16:1) <=> PPi + H+ + AMP + Iso-C16:1 CoA | cytosol | 6.2.1.2, 6.2.1.3 | - | -
fatty-acid--CoA ligase (anteiso-C17:1) | ATP + CoA + Fatty acid (Anteiso-C17:1) <=> PPi + H+ + AMP + Anteiso-C17:1 CoA | cytosol | 6.2.1.2, 6.2.1.3 | - | -
fatty-acid--CoA ligase (Iso-C17:1) | ATP + CoA + Fatty acid (Iso-C17:1) <=> PPi + H+ + AMP + Iso-C17:1 CoA | cytosol | 6.2.1.2, 6.2.1.3 | - | -
fatty-acid--CoA ligase (Iso-C14:0) | ATP + CoA + fa1 => PPi + AMP + Iso-C14:0 CoA | cytosol | 6.2.1.2, 6.2.1.3 | - | -
fatty-acid--CoA ligase (anteiso-C15:0) | ATP + CoA + fa4 => PPi + AMP + Anteiso-C15:0 CoA | cytosol | 6.2.1.2, 6.2.1.3 | - | -
fatty-acid--CoA ligase (Iso-C15:0) | ATP + CoA + fa3 => PPi + AMP + Iso-C15:0 CoA | cytosol | 6.2.1.2, 6.2.1.3 | - | -
fatty-acid--CoA ligase (Iso-C16:0) | ATP + CoA + fa6 => PPi + AMP + Iso-C16:0 CoA | cytosol | 6.2.1.2, 6.2.1.3 | - | -
fatty-acid--CoA ligase (Iso-C17:0) | ATP + CoA + fa11 => PPi + AMP + Iso-C17:0 CoA | cytosol | 6.2.1.2, 6.2.1.3 | - | -
acyl coa transferase (c18:1(c9)) | ATP + CoA + Oleate => PPi + H+ + AMP + cis-octadec-9-enoyl-coa | cytosol | 6.2.1.2, 6.2.1.3 | - | -

Subsystem: oleate beta-oxidation